m9-EX_glc__D_e:10.0-EX_gly_e:3.33Context_Model (extrevaro/e-merlin), a genome-scale metabolic model of Escherichia coli str. K-12 substr. MG1655: subsystems with one or two reactions
The model file names no subsystems; reactions are grouped by the subsystem or pathway that their identifiers have in BiGG, VMH, KEGG or MetaCyc, so a group may be only a fragment of its pathway.

Glycine, serine and threonine metabolism
- Betaine aldehyde + H2O + NAD+ -> Glycine betaine + 2 H+ + NADH in the cytosol. Betaine-aldehyde dehydrogenase (EC 1.2.1.8), encoded by betB [b0312].

Alternate Carbon and Nitrogen source, Amines and Polyamines Metabolism
- Betaine aldehyde + H2O + NADP+ -> Glycine betaine + 2 H+ + NADPH in the cytosol. Betaine-aldehyde dehydrogenase (EC 1.2.1.8), encoded by betB [b0312].

Other Amino Acid Metabolism
- Choline C5H14NO + NAD+ -> Betaine aldehyde + H+ + NADH in the cytosol. Choline dehydrogenase (EC 1.1.1, 1.1.1.1), encoded by betA [b0311].

Butanoate metabolism
- CO2 + H2O <-> H+ + Bicarbonate in the cytosol. HCO3 equilibration reaction (EC 4.2.1.1), encoded by can [b0126] or cynT [b0339].

Methylglyoxal Metabolism
- Dihydroxyacetone phosphate -> Methylglyoxal + Phosphate in the cytosol. Methylglyoxal synthase (EC 4.2.3.3), encoded by mgsA [b0963].
- H+ + Methylglyoxal + NADH -> D-Lactaldehyde + NAD+ in the cytosol. D-Lactaldehyde:NAD+ 1-oxidoreductase (EC 1.1.1.78, 1.1.1.79), encoded by gldA [b3945].

Selenoamino acid metabolism
- ATP C10H12N5O13P3 + H2O + Selenide -> AMP C10H12N5O7P + Phosphate + Selenophosphate in the cytosol. Selenophosphate synthase (EC 2.7.9.3), encoded by selD [b1764].